Pyruvate metabolism in Negativibacillus massiliensis (metagenomic species pangenome msp_0203)
Subsystem of Gut microbiome atlas model msp_0203, a genome-scale metabolic model of Negativibacillus massiliensis (metagenomic species pangenome msp_0203). It holds 9 reactions.
The model file names no subsystems; reactions are grouped by the subsystem or pathway that their identifiers have in BiGG, VMH, KEGG or MetaCyc, so a group may be only a fragment of its pathway.

1. ATP:pyruvate,orthophosphate phosphotransferase (rxn00151), EC 2.7.9.1
   PPi + AMP + Phosphoenolpyruvate -> ATP + Phosphate + Pyruvate + H+  (cytosol)

2. Acetyl-CoA:formate C-acetyltransferase (rxn00157), EC 2.3.1.54
   CoA + Pyruvate -> Acetyl-CoA + Formate  (cytosol)

3. (S)-Malate:NADP+ oxidoreductase(oxaloacetate-decarboxylating) (rxn00159), EC 1.1.1.38, 1.1.1.39, 1.1.1.40, 4.1.1.3
   NAD + L-Malate <-> NADH + CO2 + Pyruvate  (cytosol)

4. (S)-Malate:NADP+ oxidoreductase(oxaloacetate-decarboxylating) (rxn00161), EC 1.1.1.38, 1.1.1.39, 1.1.1.40, 4.1.1.3
   NADP + L-Malate <-> NADPH + CO2 + Pyruvate  (cytosol)

5. Oxaloacetate carboxy-lyase (rxn00162), EC 4.1.1.3
   Oxaloacetate + H+ -> CO2 + Pyruvate  (cytosol)

6. Acetyl phosphate phosphohydrolase (rxn00227), EC 3.6.1.7
   H2O + Acetylphosphate -> Phosphate + Acetate + 2 H+  (cytosol)

7. S-(2-Hydroxyacyl)glutathione hydrolase (rxn01274), EC 3.1.2.6
   H2O + (R)-S-Lactoylglutathione -> GSH + H+ + D-Lactate  (cytosol)

8. NTP:pyruvate O2-phosphotransferase (rxn01667), EC 2.7.1.40
   Phosphoenolpyruvate + NDP -> Pyruvate + NTP  (cytosol)

9. (R)-S-Lactoylglutathione methylglyoxal-lyase (isomerizing) (rxn01834), EC 4.4.1.5
   (R)-S-Lactoylglutathione -> GSH + 2-Oxopropanal  (cytosol)